221027.38 (emmamglass/ProbioticsAndWomensHealth): Sphingolipid metabolism
Organism: Treponema putidum
4 reactions and 5 genes.
The model file names no subsystems; reactions are grouped by the subsystem or pathway that their identifiers have in BiGG, VMH, KEGG or MetaCyc, so a group may be only a fragment of its pathway.
The model names genes by KEGG entries, such as alus:STSP2_02529. These are probably homologs, not this organism's own genes.

- LacCer + H2O <=> alpha-D-Galactose + Glucocerebroside in the cytosol. R06099 (EC 3.2.1.23), encoded by alus:STSP2_02529 or tth:TT_P0220.
- Sulfatide + H2O <=> Sulfate + H+ + Cerebroside in the cytosol. Sulfatide sulfohydrolase (EC 3.1.6.1, 3.1.6.8), encoded by vir:X953_15095.
- Cerebroside + 5-acetamido-3,5-dideoxy-D-glycero-beta-D-galacto-non-2-ulopyranosonate <=> GM4 + H2O in the cytosol. Acylneuraminyl hydrolase (EC 3.2.1.18), encoded by tde:TDE0471.
- Digalactosylceramide + H2O <=> beta D-Galactose + Cerebroside in the cytosol. Digalactosylceramide galactohydrolase (EC 3.2.1.22), encoded by tpk:JO40_12170.